filtered-Reactions.tbl (DriesClose/Validation-PaRMMoSaHN): L-ornithine biosynthesis II
Organism: an organism or community that the file does not name
3 reactions and 2 genes.

1. ATP:L-glutamate 5-phosphotransferase, EC 2.7.2.11
   ATP + L-Glutamate <-> ADP + L-Glutamyl 5-phosphate  (cytosol)
   Genes: MAHDIM_09070
   KEGG R00239; MetaNetX MNXR100277

2. L-glutamate-5-semialdehyde:NADP+ 5-oxidoreductase (phosphorylating), EC 1.2.1.41
   H+ + NADPH + L-Glutamyl 5-phosphate -> Phosphate + NADP + L-Glutamate5-semialdehyde  (cytosol)
   Genes: MAHDIM_09065
   KEGG R03313; MetaNetX MNXR99896

3. (S)-4-Amino-5-oxopentanoate:NADP+ 5-oxidoreductase, EC 1.2.1.41
   NADPH + L-Glutamyl 1-phosphate -> Phosphate + NADP + L-Glutamate1-semialdehyde  (cytosol)
   Genes: MAHDIM_09065

Genes: MAHDIM_09070, MAHDIM_09065